Starch and sucrose metabolism in an organism or community that the file does not name
Subsystem of SRR9220605.asm1 (Gibbons-Lab/2021_microbiome_course_data), a genome-scale metabolic model of an organism or community that the file does not name. It holds 15 reactions and 14 genes.
The model file names no subsystems; reactions are grouped by the subsystem or pathway that their identifiers have in BiGG, VMH, KEGG or MetaCyc, so a group may be only a fragment of its pathway.

- Cellobiose 6 phosphate C12H21O14P + H2O => D-Glucose 6-phosphate + D-Glucose + 2 H+ in the cytosol. 6PHBG_2, encoded by k141_53_749 or k141_93_71.
- H2O + Alpha,alpha'-Trehalose 6-phosphate <=> D-Fructose + D-Glucose 6-phosphate in the cytosol. Beta-fructofuranosidase, encoded by k141_393_214.
- H2O + Maltose 6'-phosphate <=> D-Glucose 6-phosphate + D-Glucose in the cytosol. Maltose 6  phosphate glucosidase (EC 3.2.1.122), encoded by k141_393_214 or k141_93_71.
- Cellobiose + H2O <=> 2 D-Glucose in the cytosol. Beta-glucosidase (EC 3.2.1.21, 3.2.1.74), encoded by k141_53_788 or k141_93_71.
- ATP + Cellobiose + H2O => ADP + D-Glucose 6-phosphate + D-Glucose + H+ in the cytosol. Beta-glucoside kinase, encoded by k141_80_28.
- 4 ADPglucose => 4 ADP + Glycogen 4 units linear glucan + 4 H+ in the cytosol. Glycogen synthase  ADPGlc   4 units, encoded by k141_152_71.
- Glycogen 4 units linear glucan => Branching glycogen 4 units in the cytosol. 1 4 alpha glucan branching enzyme  glyg4n   bglyg4n, encoded by k141_152_68.
- Branching glycogen 4 units + 4 Phosphate => 4 D-Glucose 1-phosphate in the cytosol. Glycogen phosphorylase  4 units, encoded by k141_152_72.
- Branching glycogen 4 units => Glycogen 4 units linear glucan in the cytosol. Glycogen debranching enzyme  bglyg4n   glyg4n, encoded by k141_132_128.
- Glycogen 4 units linear glucan + 4 Phosphate => 4 D-Glucose 1-phosphate in the cytosol. Glycogen phosphorylase  4 units, encoded by k141_152_72.
- Branching glycogen 4 units + H2O => Maltotetraose in the cytosol. Isoamylase, encoded by k141_132_128.
- H2O + Maltose => 2 D-Glucose in the cytosol. Alpha glucosidase (EC 3.2.1.20), encoded by k141_141_2 or k141_93_201.
- Maltose + Phosphate => Beta D Glucose 1 phosphate + D-Glucose in the cytosol. Maltose phosphorylase (EC 2.4.1.8), encoded by k141_259_121.
- Beta D Glucose 1 phosphate => D-Glucose 6-phosphate in the cytosol. PGMT_2, encoded by k141_259_122.
- Maltose + Phosphate => H2O + Maltose 6'-phosphate in the cytosol. MNXR86162, encoded by k141_260_136.